One subsystem of AGORA2 Escherichia coli KTE165, a genome-scale metabolic model of Escherichia coli KTE165, version 2.01: 4 reactions and 9 genes.

1. geranyl-diphosphate diphosphate-lyase [(3R)-linalool-forming]
   Geranyl diphosphate + H2O <-> (3R)-Linalool + Diphosphate  (cytosol)
   Genes: WP_001295939.1 or A31K_RS07865

2. geranial:NAD+ oxidoreductase
   H2O + NAD+ + trans-Citral <-> Geranic acid + 2 H+ + NADH  (cytosol)
   Genes: WP_000799949.1 or WP_001607791.1 or A31K_RS17730

3. 3-hydroxy-5-methylhex-4-enoyl-CoA:NAD+ oxidoreductase
   3-Hydroxy-5-methylhex-4-enoyl-CoA + NAD+ <-> 5-Methyl-3-oxo-4-hexenoyl-CoA + H+ + NADH  (cytosol)
   Genes: A31K_RS01090 or A31K_RS15475

4. 3-hydroxy-3-(4-methylpent-3-en-1-yl)glutaryl-CoA acetate-lyase
   3-Hydroxy-3-(4-methylpent-3-en-1-yl)glutaryl-CoA <-> 7-Methyl-3-oxo-6-octenoyl-CoA + Acetate  (cytosol)
   Genes: A31K_RS18730 or WP_000224714.1

Genes: WP_001295939.1, A31K_RS07865, WP_000799949.1, WP_001607791.1, A31K_RS17730, A31K_RS01090, A31K_RS15475, A31K_RS18730, WP_000224714.1

Subsystem: Geraniol degradation